TBhypo3815 (celawson87/reverseEcology): Pyruvate metabolism
Organism: an organism or community that the file does not name
4 reactions and 5 genes.
The model file names no subsystems; reactions are grouped by the subsystem or pathway that their identifiers have in BiGG, VMH, KEGG or MetaCyc, so a group may be only a fragment of its pathway.

reaction | equation | compartment | EC | gene rule | PMID
S Lactoylglutathione methylglyoxal lyase isomerizing | (R)-S-Lactoylglutathione <=> GSH + 2-Oxopropanal | cytosol | 4.4.1.5 | TBhypo3815_CDS_2799 | -
S-(2-Hydroxyacyl)glutathione hydrolase | H2O + (R)-S-Lactoylglutathione => GSH + H+ + D-Lactate | cytosol | 3.1.2.6 | TBhypo3815_CDS_4629 | -
(S)-Malate:NADP+ oxidoreductase(oxaloacetate-decarboxylating) | NADP + L-Malate => NADPH + CO2 + Pyruvate | cytosol | 1.1.1.40 | TBhypo3815_CDS_3367 | -
ATP:pyruvate,orthophosphate phosphotransferase | ATP + Phosphate + Pyruvate + H+ <=> PPi + AMP + Phosphoenolpyruvate | cytosol | 2.7.9.1 | TBhypo3815_CDS_2619 or TBhypo3815_CDS_2508 | -

Genes: TBhypo3815_CDS_2799, TBhypo3815_CDS_4629, TBhypo3815_CDS_3367, TBhypo3815_CDS_2619, TBhypo3815_CDS_2508